Urea cycle in Clostridium bolteae 90B8
Subsystem of AGORA2 Clostridium bolteae 90B8, a genome-scale metabolic model of Clostridium bolteae 90B8, version 2.01. It holds 9 reactions and 18 genes.

- Acetyl-CoA + L-glutamate => N-acetyl-L-glutamate(2-) + Coenzyme A + proton in the cytosol. N-acetylglutamate synthase (EC 2.3.1.1), encoded by 997897.5.2300_2.peg or 997897.5.2301_19_1.peg or 997897.5.2301_19_1.peg. MetaNetX MNXR30582.
- N(2)-acetyl-L-ornithine + Water <=> Acetate + Ornithine in the cytosol. Acetylornithine deacetylase, reversible (EC 3.5.1.14, 3.5.1.16), encoded by 997897.5.2303_8.peg. MetaNetX MNXR30607.
- L-citrulline + Water + 2 proton <=> Carbon dioxide + Ammonium + Ornithine in the cytosol. L Citrulline N5 carbamoyldihydrolase, encoded by HMPREF1097_RS04350 or WP_002571348.1 or HMPREF1097_RS10030 or WP_002572155.1. MetaNetX MNXR93673.
- L-arginine + Glycine <=> guanidinoacetic acid + Ornithine in the cytosol. Glycine Amidinotransferase, Cytosolic (EC 2.1.4.1), encoded by WP_002569030.1 or HMPREF1097_RS22895. MetaNetX MNXR100312.
- Carbamoyl phosphate + Ornithine <=> L-citrulline + proton + hydrogenphosphate in the cytosol. ornithine carbamoyltransferase (EC 2.1.3.3), encoded by 997897.5.2545_21.peg or 997897.5.3087_21.peg. MetaNetX MNXR51003.
- proton + Ornithine => Carbon dioxide + Putrescine in the cytosol. Ornithine Decarboxylase (EC 4.1.1.17), encoded by HMPREF1097_RS22700 or WP_002571740.1 or WP_002572963.1 or HMPREF1097_RS12765. Rhea 22967; KEGG R00670; MetaNetX MNXR102209.
- S-Adenosylmethioninamine + Putrescine => 5-Methylthioadenosine + proton + Spermidine in the cytosol. Spermidine Synthase (EC 2.5.1.16), encoded by WP_002571804.1 or HMPREF1097_RS13315. KEGG R01920; MetaNetX MNXR95860.
- 2-acetamido-5-oxopentanoate + Nicotinamide adenine dinucleotide phosphate + hydrogenphosphate <=> N-acetyl-L-gamma-glutamyl phosphate(3-) + proton + Nicotinamide adenine dinucleotide phosphate - reduced in the cytosol. N-acetyl-g-glutamyl-phosphate reductase (EC 1.2.1.38), encoded by 997897.5.2302_5.peg. MetaNetX MNXR571.
- L-Glutamate 5-semialdehyde => 1-Pyrroline-5-carboxylate + Water + proton in the cytosol. L-Glutamate 5-Semialdehyde Dehydratase (Spontaneous), no gene assigned. Rhea 28237; KEGG R03314; MetaNetX MNXR99897.

Genes: 997897.5.2300_2.peg, 997897.5.2301_19_1.peg, 997897.5.2303_8.peg, 997897.5.2302_5.peg, HMPREF1097_RS04350, WP_002571348.1, HMPREF1097_RS10030, WP_002572155.1, WP_002569030.1, HMPREF1097_RS22895, 997897.5.2545_21.peg, 997897.5.3087_21.peg, HMPREF1097_RS22700, WP_002571740.1, WP_002572963.1, HMPREF1097_RS12765, WP_002571804.1, HMPREF1097_RS13315